CDP-6-deoxy-D-gulose biosynthesis in an organism or community that the file does not name
Subsystem of Coprosoma_intestinipullorum_corn_gapFilled_adapted (ParkinsonLab/Chicken_microbiome), a genome-scale metabolic model of an organism or community that the file does not name. It holds 5 reactions and 1 gene.

- Glucose-1-phosphate <-> D-glucose-6-phosphate in the cytosol. alpha-D-Glucose 1-phosphate 1,6-phosphomutase (EC 5.4.2.2, 2.7.5.1), encoded by k141_175_2373_3698.
- Ribose 1-phosphate <-> ribose-5-phosphate in the cytosol. D-Ribose 1,5-phosphomutase (EC 5.4.2.2, 2.7.5.1), encoded by k141_175_2373_3698.
- alpha-D-Hexose 1-phosphate <-> alpha-D-Hexose 6-phosphate in the cytosol. alpha-D-Hexose 1-phosphate 1,6-phosphomutase (EC 5.4.2.2, 2.7.5.1), encoded by k141_175_2373_3698.
- Glucose-1-phosphate <-> beta-D-Glucose 6-phosphate in the cytosol. alpha-D-glucose 1,6-phosphomutase (EC 5.4.2.2, 2.7.5.1), encoded by k141_175_2373_3698.
- Ribose 1-phosphate <-> alpha-D-Ribose 5-phosphate in the cytosol. D-Ribose 1,5-phosphomutase (EC 5.4.2.2, 2.7.5.1), encoded by k141_175_2373_3698.